FUCDEGRA-NP in an organism or community that the file does not name
Subsystem of Oscillatoria-nigro-viridis (paromita98/RECONSTRUCTION-OF-GENOME-SCALE-METABOLIC-MODEL), a genome-scale metabolic model of an organism or community that the file does not name. It holds 8 reactions and 1 gene.

reaction | equation | compartment | EC | gene rule | PMID
rxn01305_c0: 1,2-Ethanediol:NAD+ oxidoreductase | NAD + 1,2-Ethanediol <-> H+ + NADH + Glycolaldehyde | cytosol | 1.1.1.77 | NC_019729_1_6436876_6439458 | -
rxn01615_c0: Propane-1,2-diol:NAD+ oxidoreductase | NAD + 1,2-Propanediol <-> H+ + NADH + L-Lactaldehyde | cytosol | 1.1.1.77 | NC_019729_1_6436876_6439458 | -
rxn15317_c0: (S)-Propane-1,2-diol:NAD+ oxidoreductase | NAD + (2S)-propane-1,2-diol <-> H+ + NADH + L-Lactaldehyde | cytosol | 1.1.1.77 | NC_019729_1_6436876_6439458 | -
rxn02209_c0: (R)-Propane-1,2-diol:NAD+ oxidoreductase | NAD + (R)-1,2-Propanediol <-> H+ + NADH + D-Lactaldehyde | cytosol | 1.1.1.77 | NC_019729_1_6436876_6439458 | -
rxn02770_c0: L-Rhamnofuranose:NAD+ 1-oxidoreductase | NAD + L-Rhamnofuranose <-> H+ + NADH + L-Rhamno-1,4-lactone | cytosol | 1.1.1.173 | - | -
rxn02675_c0: L-rhamno-1,4-lactone lactonohydrolase | H2O + L-Rhamno-1,4-lactone <-> H+ + L-Rhamnonate | cytosol | 3.1.1.65 | - | -
rxn14044_c0: L-fucose:NAD+ 1-oxidoreductase | NAD + L-Fucose <-> H+ + NADH + L-Fucono-1,5-lactone | cytosol | 1.1.1.173 | - | -
rxn90010_c0: L-fuconolactone hydrolase | H2O + L-Fucono-1,5-lactone -> H+ + L-Fuconate | cytosol | 3.1.1.65 | - | -